Glycerophospholipid metabolism in Advenella mimigardefordensis DPN7
Subsystem of EMBL GEMs Advenella mimigardefordensis DPN7, a genome-scale metabolic model of Advenella mimigardefordensis DPN7. It holds 153 reactions and 18 genes.
The model file names no subsystems; reactions are grouped by the subsystem or pathway that their identifiers have in BiGG, VMH, KEGG or MetaCyc, so a group may be only a fragment of its pathway.

reaction | equation | compartment | EC | gene rule | PMID
2-acyl-glycerophospho-ethanolamine acyltransferase (n-C12:0) | 2-Acyl-sn-glycero-3-phosphoethanolamine (n-C12:0) + ATP + Dodecanoate (n-C12:0) -> AMP + Phosphatidylethanolamine (didodecanoyl, n-C12:0) + Diphosphate | cytosol | - | WP_025373023.1 | -
2-acyl-glycerophospho-ethanolamine acyltransferase (n-C14:0) | 2-Acyl-sn-glycero-3-phosphoethanolamine (n-C14:0) + ATP + Tetradecanoate (n-C14:0) -> AMP + Phosphatidylethanolamine (ditetradecanoyl, n-C14:0) + Diphosphate | cytosol | - | WP_025373023.1 | -
2-acyl-glycerophospho-ethanolamine acyltransferase (n-C14:1) | 2-Acyl-sn-glycero-3-phosphoethanolamine (n-C14:1) + ATP + Tetradecenoate (n-C14:1) -> AMP + Phosphatidylethanolamine (ditetradec-7-enoyl, n-C14:1) + Diphosphate | cytosol | - | WP_025373023.1 | -
2-acyl-glycerophospho-ethanolamine acyltransferase (n-C16:0) | 2-Acyl-sn-glycero-3-phosphoethanolamine (n-C16:0) + ATP + Hexadecanoate (n-C16:0) -> AMP + Phosphatidylethanolamine (dihexadecanoyl, n-C16:0) + Diphosphate | cytosol | 2.3.1.40 | WP_025373023.1 | -
2-acyl-glycerophospho-ethanolamine acyltransferase (n-C16:1) | 2-Acyl-sn-glycero-3-phosphoethanolamine (n-C16:1) + ATP + Hexadecenoate (n-C16:1) -> AMP + Phosphatidylethanolamine (dihexadec-9enoyl, n-C16:1) + Diphosphate | cytosol | - | WP_025373023.1 | -
2-acyl-glycerophospho-ethanolamine acyltransferase (n-C18:0) | 2-Acyl-sn-glycero-3-phosphoethanolamine (n-C18:0) + ATP + Octadecanoate (n-C18:0) -> AMP + Phosphatidylethanolamine (dioctadecanoyl, n-C18:0) + Diphosphate | cytosol | 2.3.1.40 | WP_025373023.1 | -
2-acyl-glycerophospho-ethanolamine acyltransferase (n-C18:1) | 2-Acyl-sn-glycero-3-phosphoethanolamine (n-C18:1) + ATP + Octadecenoate (n-C18:1) -> AMP + Phosphatidylethanolamine (dioctadec-11-enoyl, n-C18:1) + Diphosphate | cytosol | - | WP_025373023.1 | -
2-acyl-glycerophospho-glycerol acyltransferase (n-C12:0) | 2-Acyl-sn-glycero-3-phosphoglycerol (n-C12:0) + ATP + Dodecanoate (n-C12:0) -> AMP + Phosphatidylglycerol (didodecanoyl, n-C12:0) + Diphosphate | cytosol | - | WP_025373023.1 | -
2-acyl-glycerophospho-glycerol acyltransferase (n-C14:0) | 2-Acyl-sn-glycero-3-phosphoglycerol (n-C14:0) + ATP + Tetradecanoate (n-C14:0) -> AMP + Phosphatidylglycerol (ditetradecanoyl, n-C14:0) + Diphosphate | cytosol | - | WP_025373023.1 | -
2-acyl-glycerophospho-glycerol acyltransferase (n-C14:1) | 2-Acyl-sn-glycero-3-phosphoglycerol (n-C14:1) + ATP + Tetradecenoate (n-C14:1) -> AMP + Phosphatidylglycerol (ditetradec-7-enoyl, n-C14:1) + Diphosphate | cytosol | - | WP_025373023.1 | -
2-acyl-glycerophospho-glycerol acyltransferase (n-C16:0) | 2-Acyl-sn-glycero-3-phosphoglycerol (n-C16:0) + ATP + Hexadecanoate (n-C16:0) -> AMP + Phosphatidylglycerol (dihexadecanoyl, n-C16:0) + Diphosphate | cytosol | - | WP_025373023.1 | -
2-acyl-glycerophospho-glycerol acyltransferase (n-C16:1) | 2-Acyl-sn-glycero-3-phosphoglycerol (n-C16:1) + ATP + Hexadecenoate (n-C16:1) -> AMP + Phosphatidylglycerol (dihexadec-9-enoyl, n-C16:1) + Diphosphate | cytosol | - | WP_025373023.1 | -
2-acyl-glycerophospho-glycerol acyltransferase (n-C18:0) | 2-Acyl-sn-glycero-3-phosphoglycerol (n-C18:0) + ATP + Octadecanoate (n-C18:0) -> AMP + Phosphatidylglycerol (dioctadecanoyl, n-C18:0) + Diphosphate | cytosol | - | WP_025373023.1 | -
2-acyl-glycerophospho-glycerol acyltransferase (n-C18:1) | 2-Acyl-sn-glycero-3-phosphoglycerol (n-C18:1) + ATP + Octadecenoate (n-C18:1) -> AMP + Phosphatidylglycerol (dioctadec-11-enoyl, n-C18:1) + Diphosphate | cytosol | - | WP_025373023.1 | -
Acyl-(acyl carrier protein):phosphate acyltransferase (C12:0) | Dodecanoyl-ACP (n-C12:0ACP) + H+ + Phosphate -> Acyl carrier protein + Dodecanoly-phosphate (n-C12:0) | cytosol | - | WP_025373110.1 or (WP_014750355.1 and WP_025373110.1) | -
Acyl-phosphate:glycerol-3-phosphate acyltransferase (C12:0) | Dodecanoly-phosphate (n-C12:0) + Glycerol 3-phosphate -> 1-dodecanoyl-sn-glycerol 3-phosphate + H+ + Phosphate | cytosol | - | WP_025372857.1 | -
1-tetradecanoyl-sn-glycerol 3-phosphate O-acyltransferase (n-C12:0) | 1-dodecanoyl-sn-glycerol 3-phosphate + Dodecanoyl-ACP (n-C12:0ACP) -> Acyl carrier protein + 1,2-didodecanoyl-sn-glycerol 3-phosphate | cytosol | 2.3.1.51 | WP_025373382.1 or WP_084459103.1 | -
CDP-diacylglycerol synthetase (n-C12:0) | CTP + H+ + 1,2-didodecanoyl-sn-glycerol 3-phosphate -> CDP-1,2-didodecanoylglycerol + Diphosphate | cytosol | 2.7.7.41 | WP_084458962.1 | -
CDP-Diacylglycerol pyrophostatase (n-C12:0) | CDP-1,2-didodecanoylglycerol + H2O -> CMP + 2 H+ + 1,2-didodecanoyl-sn-glycerol 3-phosphate | cytosol | 3.6.1.26 | WP_052342312.1 | -
Phosphatidate phosphatase (n-C12:0) | H2O + 1,2-didodecanoyl-sn-glycerol 3-phosphate -> 1,2-Diacyl-sn-glycerol (didodecanoyl, n-C12:0) + Phosphate | cytosol | - | - | -
Diacylglycerol kinase (n-C12:0) | 1,2-Diacyl-sn-glycerol (didodecanoyl, n-C12:0) + ATP -> ADP + H+ + 1,2-didodecanoyl-sn-glycerol 3-phosphate | cytosol | - | WP_084459020.1 | -
Phosphatidylglycerol synthase (n-C12:0) | CDP-1,2-didodecanoylglycerol + Glycerol 3-phosphate -> CMP + H+ + Phosphatidylglycerophosphate (didodecanoyl, n-C12:0) | cytosol | 2.7.8.5 | WP_025372363.1 | -
Phosphatidylglycerol phosphate phosphatase (n-C14:0) | H2O + Phosphatidylglycerophosphate (didodecanoyl, n-C12:0) -> Phosphatidylglycerol (didodecanoyl, n-C12:0) + Phosphate | cytosol | 3.1.3.27 | WP_025373943.1 | -
Phosphatidylserine syntase (n-C12:0) | CDP-1,2-didodecanoylglycerol + L-Serine -> CMP + H+ + Phosphatidylserine (didodecanoyl, n-C12:0) | cytosol | 2.7.8.8 | WP_025371941.1 | -
Phosphatidylserine decarboxylase (n-C12:0) | H+ + Phosphatidylserine (didodecanoyl, n-C12:0) -> CO2 + Phosphatidylethanolamine (didodecanoyl, n-C12:0) | cytosol | 4.1.1.65 | WP_025371940.1 | -
Acyl-(acyl carrier protein):phosphate acyltransferase (C14:0) | H+ + Myristoyl-ACP (n-C14:0ACP) + Phosphate -> Acyl carrier protein + Tetradecanoyl-phosphate (n-C14:0) | cytosol | - | WP_025373110.1 or (WP_014750355.1 and WP_025373110.1) | -
Acyl-phosphate:glycerol-3-phosphate acyltransferase (C14:0) | Glycerol 3-phosphate + Tetradecanoyl-phosphate (n-C14:0) -> 1-tetradecanoyl-sn-glycerol 3-phosphate + H+ + Phosphate | cytosol | - | WP_025372857.1 | -
1-tetradecanoyl-sn-glycerol 3-phosphate O-acyltransferase (n-C14:0) | 1-tetradecanoyl-sn-glycerol 3-phosphate + Myristoyl-ACP (n-C14:0ACP) -> Acyl carrier protein + 1,2-ditetradecanoyl-sn-glycerol 3-phosphate | cytosol | 2.3.1.51 | WP_025373382.1 or WP_084459103.1 | -
CDP-diacylglycerol synthetase (n-C14:0) | CTP + H+ + 1,2-ditetradecanoyl-sn-glycerol 3-phosphate -> CDP-1,2-ditetradecanoylglycerol + Diphosphate | cytosol | 2.7.7.41 | WP_084458962.1 | -
CDP-Diacylglycerol pyrophostatase (n-C14:0) | CDP-1,2-ditetradecanoylglycerol + H2O -> CMP + 2 H+ + 1,2-ditetradecanoyl-sn-glycerol 3-phosphate | cytosol | 3.6.1.26 | WP_052342312.1 | -
Phosphatidate phosphatase (n-C14:0) | H2O + 1,2-ditetradecanoyl-sn-glycerol 3-phosphate -> 1,2-Diacyl-sn-glycerol (ditetradecanoyl, n-C14:0) + Phosphate | cytosol | - | - | -
Diacylglycerol kinase (n-C14:0) | 1,2-Diacyl-sn-glycerol (ditetradecanoyl, n-C14:0) + ATP -> ADP + H+ + 1,2-ditetradecanoyl-sn-glycerol 3-phosphate | cytosol | - | WP_084459020.1 | -
Phosphatidylglycerol synthase (n-C14:0) | CDP-1,2-ditetradecanoylglycerol + Glycerol 3-phosphate -> CMP + H+ + Phosphatidylglycerophosphate (ditetradecanoyl, n-C14:0) | cytosol | - | WP_025372363.1 | -
Phosphatidylglycerol phosphate phosphatase (n-C14:0) | H2O + Phosphatidylglycerophosphate (ditetradecanoyl, n-C14:0) -> Phosphatidylglycerol (ditetradecanoyl, n-C14:0) + Phosphate | cytosol | - | WP_025373943.1 | -
Acyl-(acyl carrier protein):phosphate acyltransferase (C14:1) | H+ + Phosphate + Cis-tetradec-7-enoyl-[acyl-carrier protein] (n-C14:1) -> Acyl carrier protein + Tetradecanoyl-phosphate (n-C14:1) | cytosol | - | WP_025373110.1 or (WP_014750355.1 and WP_025373110.1) | -
Acyl-phosphate:glycerol-3-phosphate acyltransferase (C14:1) | Glycerol 3-phosphate + Tetradecanoyl-phosphate (n-C14:1) -> 1-tetradec-7-enoyl-sn-glycerol 3-phosphate + H+ + Phosphate | cytosol | - | WP_025372857.1 | -
1-tetradec-7-enoyl-sn-glycerol 3-phosphate O-acyltransferase (n-C14:1) | 1-tetradec-7-enoyl-sn-glycerol 3-phosphate + Cis-tetradec-7-enoyl-[acyl-carrier protein] (n-C14:1) -> Acyl carrier protein + 1,2-ditetradec-7-enoyl-sn-glycerol 3-phosphate | cytosol | 2.3.1.51 | WP_025373382.1 or WP_084459103.1 | -
CDP-diacylglycerol synthetase (n-C14:1) | CTP + H+ + 1,2-ditetradec-7-enoyl-sn-glycerol 3-phosphate -> CDP-1,2-ditetradec-7-enoylglycerol + Diphosphate | cytosol | 2.7.7.41 | WP_084458962.1 | -
CDP-Diacylglycerol pyrophostatase (n-C14:1) | CDP-1,2-ditetradec-7-enoylglycerol + H2O -> CMP + 2 H+ + 1,2-ditetradec-7-enoyl-sn-glycerol 3-phosphate | cytosol | 3.6.1.26 | WP_052342312.1 | -
Phosphatidate phosphatase (n-C14:1) | H2O + 1,2-ditetradec-7-enoyl-sn-glycerol 3-phosphate -> 1,2-Diacyl-sn-glycerol (ditetradec-7-enoyl, n-C14:1) + Phosphate | cytosol | - | - | -
Diacylglycerol kinase (n-C14:1) | 1,2-Diacyl-sn-glycerol (ditetradec-7-enoyl, n-C14:1) + ATP -> ADP + H+ + 1,2-ditetradec-7-enoyl-sn-glycerol 3-phosphate | cytosol | - | WP_084459020.1 | -
Phosphatidylglycerol synthase (n-C14:1) | CDP-1,2-ditetradec-7-enoylglycerol + Glycerol 3-phosphate -> CMP + H+ + Phosphatidylglycerophosphate (ditetradec-7-enoyl, n-C14:1) | cytosol | - | WP_025372363.1 | -
Phosphatidylglycerol phosphate phosphatase (n-C14:1) | H2O + Phosphatidylglycerophosphate (ditetradec-7-enoyl, n-C14:1) -> Phosphatidylglycerol (ditetradec-7-enoyl, n-C14:1) + Phosphate | cytosol | - | WP_025373943.1 | -
Acyl-(acyl carrier protein):phosphate acyltransferase (C16:0) | H+ + Palmitoyl-ACP (n-C16:0ACP) + Phosphate -> Acyl carrier protein + Hexadecanoyl-phosphate (n-C16:0) | cytosol | - | WP_025373110.1 or (WP_014750355.1 and WP_025373110.1) | -
Acyl-phosphate:glycerol-3-phosphate acyltransferase (C16:0) | Glycerol 3-phosphate + Hexadecanoyl-phosphate (n-C16:0) -> 1-hexadecanoyl-sn-glycerol 3-phosphate + H+ + Phosphate | cytosol | - | WP_025372857.1 | -
1-hexadecanoyl-sn-glycerol 3-phosphate O-acyltransferase (n-C16:0) | 1-hexadecanoyl-sn-glycerol 3-phosphate + Palmitoyl-ACP (n-C16:0ACP) -> Acyl carrier protein + 1,2-dihexadecanoyl-sn-glycerol 3-phosphate | cytosol | 2.3.1.51 | WP_025373382.1 or WP_084459103.1 | -
CDP-diacylglycerol synthetase (n-C16:0) | CTP + H+ + 1,2-dihexadecanoyl-sn-glycerol 3-phosphate -> CDP-1,2-dihexadecanoylglycerol + Diphosphate | cytosol | 2.7.7.41 | WP_084458962.1 | -
CDP-Diacylglycerol pyrophostatase (n-C16:0) | CDP-1,2-dihexadecanoylglycerol + H2O -> CMP + 2 H+ + 1,2-dihexadecanoyl-sn-glycerol 3-phosphate | cytosol | 3.6.1.26 | WP_052342312.1 | -
Phosphatidate phosphatase (n-C16:0) | H2O + 1,2-dihexadecanoyl-sn-glycerol 3-phosphate -> 1,2-Diacyl-sn-glycerol (dihexadecanoyl, n-C16:0) + Phosphate | cytosol | 3.1.3.4 | - | -
Diacylglycerol kinase (n-C16:0) | 1,2-Diacyl-sn-glycerol (dihexadecanoyl, n-C16:0) + ATP -> ADP + H+ + 1,2-dihexadecanoyl-sn-glycerol 3-phosphate | cytosol | 2.7.1.107 | WP_084459020.1 | -
Phosphatidylglycerol synthase (n-C16:0) | CDP-1,2-dihexadecanoylglycerol + Glycerol 3-phosphate -> CMP + H+ + Phosphatidylglycerophosphate (dihexadecanoyl, n-C16:0) | cytosol | 2.7.8.5 | WP_025372363.1 | -
Phosphatidylglycerol phosphate phosphatase (n-C16:0) | H2O + Phosphatidylglycerophosphate (dihexadecanoyl, n-C16:0) -> Phosphatidylglycerol (dihexadecanoyl, n-C16:0) + Phosphate | cytosol | 3.1.3.27 | WP_025373943.1 | -
Phosphatidylserine syntase (n-C16:0) | CDP-1,2-dihexadecanoylglycerol + L-Serine -> CMP + H+ + Phosphatidylserine (dihexadecanoyl, n-C16:0) | cytosol | 2.7.8.8 | WP_025371941.1 | -
Phosphatidylserine decarboxylase (n-C16:0) | H+ + Phosphatidylserine (dihexadecanoyl, n-C16:0) -> CO2 + Phosphatidylethanolamine (dihexadecanoyl, n-C16:0) | cytosol | 4.1.1.65 | WP_025371940.1 | -
Acyl-(acyl carrier protein):phosphate acyltransferase (C16:1) | H+ + Cis-hexadec-9-enoyl-[acyl-carrier protein] (n-C16:1) + Phosphate -> Acyl carrier protein + Hexadecanoyl-phosphate (n-C16:1) | cytosol | - | WP_025373110.1 or (WP_014750355.1 and WP_025373110.1) | -
Acyl-phosphate:glycerol-3-phosphate acyltransferase (C16:1) | Glycerol 3-phosphate + Hexadecanoyl-phosphate (n-C16:1) -> 1-hexadec-9-enoyl-sn-glycerol 3-phosphate + H+ + Phosphate | cytosol | - | WP_025372857.1 | -
1-hexadec-7-enoyl-sn-glycerol 3-phosphate O-acyltransferase (n-C16:1) | 1-hexadec-9-enoyl-sn-glycerol 3-phosphate + Cis-hexadec-9-enoyl-[acyl-carrier protein] (n-C16:1) -> Acyl carrier protein + 1,2-dihexadec-9-enoyl-sn-glycerol 3-phosphate | cytosol | 2.3.1.51 | WP_025373382.1 or WP_084459103.1 | -
CDP-diacylglycerol synthetase (n-C16:1) | CTP + H+ + 1,2-dihexadec-9-enoyl-sn-glycerol 3-phosphate -> CDP-1,2-dihexadec-9-enoylglycerol + Diphosphate | cytosol | 2.7.7.41 | WP_084458962.1 | -
CDP-Diacylglycerol pyrophostatase (n-C16:1) | CDP-1,2-dihexadec-9-enoylglycerol + H2O -> CMP + 2 H+ + 1,2-dihexadec-9-enoyl-sn-glycerol 3-phosphate | cytosol | 3.6.1.26 | WP_052342312.1 | -
Phosphatidylglycerol synthase (n-C16:1) | CDP-1,2-dihexadec-9-enoylglycerol + Glycerol 3-phosphate -> CMP + H+ + Phosphatidylglycerophosphate (dihexadec-9-enoyl, n-C16:1) | cytosol | 2.7.8.5 | WP_025372363.1 | -
Phosphatidylglycerol phosphate phosphatase (n-C16:1) | H2O + Phosphatidylglycerophosphate (dihexadec-9-enoyl, n-C16:1) -> Phosphatidylglycerol (dihexadec-9-enoyl, n-C16:1) + Phosphate | cytosol | 3.1.3.27 | WP_025373943.1 | -
Phosphatidylserine syntase (n-C16:1) | CDP-1,2-dihexadec-9-enoylglycerol + L-Serine -> CMP + H+ + Phosphatidylserine (dihexadec-9-enoyl, n-C16:1) | cytosol | 2.7.8.8 | WP_025371941.1 | -
Phosphatidylserine decarboxylase (n-C16:1) | H+ + Phosphatidylserine (dihexadec-9-enoyl, n-C16:1) -> CO2 + Phosphatidylethanolamine (dihexadec-9enoyl, n-C16:1) | cytosol | 4.1.1.65 | WP_025371940.1 | -
Acyl-(acyl carrier protein):phosphate acyltransferase (C18:0) | H+ + Octadecanoyl-ACP (n-C18:0ACP) + Phosphate -> Acyl carrier protein + Octadecanoyl-phosphate (n-C18:0) | cytosol | - | WP_025373110.1 or (WP_014750355.1 and WP_025373110.1) | -
Acyl-phosphate:glycerol-3-phosphate acyltransferase (C18:0) | Glycerol 3-phosphate + Octadecanoyl-phosphate (n-C18:0) -> 1-octadecanoyl-sn-glycerol 3-phosphate + H+ + Phosphate | cytosol | - | WP_025372857.1 | -
1-octadecanoyl-sn-glycerol 3-phosphate O-acyltransferase (n-C18:0) | 1-octadecanoyl-sn-glycerol 3-phosphate + Octadecanoyl-ACP (n-C18:0ACP) -> Acyl carrier protein + 1,2-dioctadecanoyl-sn-glycerol 3-phosphate | cytosol | 2.3.1.51 | WP_025373382.1 or WP_084459103.1 | -
CDP-diacylglycerol synthetase (n-C18:0) | CTP + H+ + 1,2-dioctadecanoyl-sn-glycerol 3-phosphate -> CDP-1,2-dioctadecanoylglycerol + Diphosphate | cytosol | 2.7.7.41 | WP_084458962.1 | -
CDP-Diacylglycerol pyrophostatase (n-C18:0) | CDP-1,2-dioctadecanoylglycerol + H2O -> CMP + 2 H+ + 1,2-dioctadecanoyl-sn-glycerol 3-phosphate | cytosol | 3.6.1.26 | WP_052342312.1 | -
Phosphatidate phosphatase (n-C18:0) | H2O + 1,2-dioctadecanoyl-sn-glycerol 3-phosphate -> 1,2-Diacyl-sn-glycerol (dioctadecanoyl, n-C18:0) + Phosphate | cytosol | - | - | -
Diacylglycerol kinase (n-C18:0) | 1,2-Diacyl-sn-glycerol (dioctadecanoyl, n-C18:0) + ATP -> ADP + H+ + 1,2-dioctadecanoyl-sn-glycerol 3-phosphate | cytosol | - | WP_084459020.1 | -
Phosphatidylglycerol synthase (n-C18:0) | CDP-1,2-dioctadecanoylglycerol + Glycerol 3-phosphate -> CMP + H+ + Phosphatidylglycerophosphate (dioctadecanoyl, n-C18:0) | cytosol | 2.7.8.5 | WP_025372363.1 | -
Phosphatidylglycerol phosphate phosphatase (n-C18:0) | H2O + Phosphatidylglycerophosphate (dioctadecanoyl, n-C18:0) -> Phosphatidylglycerol (dioctadecanoyl, n-C18:0) + Phosphate | cytosol | 3.1.3.27 | WP_025373943.1 | -
Phosphatidylserine syntase (n-C18:0) | CDP-1,2-dioctadecanoylglycerol + L-Serine -> CMP + H+ + Phosphatidylserine (dioctadecanoyl, n-C18:0) | cytosol | 2.7.8.8 | WP_025371941.1 | -
Phosphatidylserine decarboxylase (n-C18:0) | H+ + Phosphatidylserine (dioctadecanoyl, n-C18:0) -> CO2 + Phosphatidylethanolamine (dioctadecanoyl, n-C18:0) | cytosol | 4.1.1.65 | WP_025371940.1 | -
Acyl-(acyl carrier protein):phosphate acyltransferase (C18:1) | H+ + Cis-octadec-11-enoyl-[acyl-carrier protein] (n-C18:1) + Phosphate -> Acyl carrier protein + Octadecanoyl-phosphate (n-C18:1) | cytosol | - | WP_025373110.1 or (WP_014750355.1 and WP_025373110.1) | -
Acyl-phosphate:glycerol-3-phosphate acyltransferase (C18:1) | Glycerol 3-phosphate + Octadecanoyl-phosphate (n-C18:1) -> 1-octadec-11-enoyl-sn-glycerol 3-phosphate + H+ + Phosphate | cytosol | - | WP_025372857.1 | -
1-octadec-7-enoyl-sn-glycerol 3-phosphate O-acyltransferase (n-C18:1) | 1-octadec-11-enoyl-sn-glycerol 3-phosphate + Cis-octadec-11-enoyl-[acyl-carrier protein] (n-C18:1) -> Acyl carrier protein + 1,2-dioctadec-11-enoyl-sn-glycerol 3-phosphate | cytosol | 2.3.1.51 | WP_025373382.1 or WP_084459103.1 | -
CDP-diacylglycerol synthetase (n-C18:1) | CTP + H+ + 1,2-dioctadec-11-enoyl-sn-glycerol 3-phosphate -> CDP-1,2-dioctadec-11-enoylglycerol + Diphosphate | cytosol | 2.7.7.41 | WP_084458962.1 | -
CDP-Diacylglycerol pyrophostatase (n-C18:1) | CDP-1,2-dioctadec-11-enoylglycerol + H2O -> CMP + 2 H+ + 1,2-dioctadec-11-enoyl-sn-glycerol 3-phosphate | cytosol | 3.6.1.26 | WP_052342312.1 | -
Phosphatidate phosphatase (n-C18:1) | H2O + 1,2-dioctadec-11-enoyl-sn-glycerol 3-phosphate -> 1,2-Diacyl-sn-glycerol (dioctadec-11-enoyl, n-C18:1) + Phosphate | cytosol | - | - | -
Diacylglycerol kinase (n-C18:1) | 1,2-Diacyl-sn-glycerol (dioctadec-11-enoyl, n-C18:1) + ATP -> ADP + H+ + 1,2-dioctadec-11-enoyl-sn-glycerol 3-phosphate | cytosol | - | WP_084459020.1 | -
Phosphatidylglycerol synthase (n-C18:1) | CDP-1,2-dioctadec-11-enoylglycerol + Glycerol 3-phosphate -> CMP + H+ + Phosphatidylglycerophosphate (dioctadec-11-enoyl, n-C18:1) | cytosol | 2.7.8.5 | WP_025372363.1 | -
Phosphatidylglycerol phosphate phosphatase (n-C18:1) | H2O + Phosphatidylglycerophosphate (dioctadec-11-enoyl, n-C18:1) -> Phosphatidylglycerol (dioctadec-11-enoyl, n-C18:1) + Phosphate | cytosol | 3.1.3.27 | WP_025373943.1 | -
Phosphatidylserine syntase (n-C18:1) | CDP-1,2-dioctadec-11-enoylglycerol + L-Serine -> CMP + H+ + Phosphatidylserine (dioctadec-11-enoyl, n-C18:1) | cytosol | 2.7.8.8 | WP_025371941.1 | -
Phosphatidylserine decarboxylase (n-C18:1) | H+ + Phosphatidylserine (dioctadec-11-enoyl, n-C18:1) -> CO2 + Phosphatidylethanolamine (dioctadec-11-enoyl, n-C18:1) | cytosol | 4.1.1.65 | WP_025371940.1 | -
Glycerophosphodiester phosphodiesterase (Glycerophosphocholine) | Sn-Glycero-3-phosphocholine + H2O -> Choline + Glycerol 3-phosphate + H+ | cytosol | 3.1.4.46 | WP_025372597.1 | -
Glycerol-3-phosphate dehydrogenase (NAD) | Glycerol 3-phosphate + NAD+ <-> Dihydroxyacetone phosphate + H+ + NADH | cytosol | 1.1.1.94 | WP_025371440.1 or WP_025373411.1 | -
Glycerol-3-phosphate dehydrogenase (NADP) | Dihydroxyacetone phosphate + H+ + NADPH -> Glycerol 3-phosphate + NADP+ | cytosol | 1.1.1.94 | WP_025371440.1 | -
Glycerophosphodiester phosphodiesterase (Glycerophosphoethanolamine) | Sn-Glycero-3-phosphoethanolamine + H2O -> Ethanolamine + Glycerol 3-phosphate + H+ | cytosol | 3.1.4.46 | WP_025372597.1 | -
Glycerophosphodiester phosphodiesterase (Glycerophosphoserine) | Glycerophosphoserine + H2O -> Glycerol 3-phosphate + H+ + L-Serine | cytosol | 3.1.4.46 | WP_025372597.1 | -
Glycerophosphodiester phosphodiesterase (Glycerophosphoglycerol) | Glycerophosphoglycerol + H2O -> Glycerol + Glycerol 3-phosphate + H+ | cytosol | 3.1.4.46 | WP_025372597.1 | -
Glycerophosphodiester phosphodiesterase (Glycerophosphoinositol) | Sn-Glycero-3-phospho-1-inositol + H2O -> Glycerol 3-phosphate + H+ + Myo-Inositol | cytosol | 3.1.4.44 | WP_025372597.1 | -
Phosphatidylglycerol phosphate phosphatase (periplasm, n-C14:0) | H2O + Phosphatidylglycerophosphate (didodecanoyl, n-C12:0) -> Phosphatidylglycerol (didodecanoyl, n-C12:0) + Phosphate | periplasm | 3.1.3.27 | WP_025373943.1 | -
Cardiolipin synthase (periplasmic, n-C12:0) | 2 Phosphatidylglycerol (didodecanoyl, n-C12:0) <-> Cardiolipin (tetradodecanoyl, n-C12:0) + Glycerol | periplasm | - | WP_025371948.1 | -
Cardiolipin hydrolase (periplasm, n-C12:0) | Cardiolipin (tetradodecanoyl, n-C12:0) + H2O -> H+ + 1,2-didodecanoyl-sn-glycerol 3-phosphate + Phosphatidylglycerol (didodecanoyl, n-C12:0) | periplasm | - | - | -
Phospholipase A2 (phosphatidate, n-C12:0) (periplasm) | H2O + 1,2-didodecanoyl-sn-glycerol 3-phosphate -> 1-dodecanoyl-sn-glycerol 3-phosphate + Dodecanoate (n-C12:0) + H+ | periplasm | 3.1.1.4 | - | -
Lysophospholipase L1 (2-acylglycerophosphotidate, n-C12:0) (periplasm) | 1-dodecanoyl-sn-glycerol 3-phosphate + H2O -> Dodecanoate (n-C12:0) + Glycerol 3-phosphate + H+ | periplasm | 3.1.1.5 | WP_025372599.1 | -
Phospholipase A1 (phosphatidylglycerol, n-C12:0) (periplasm) | H2O + Phosphatidylglycerol (didodecanoyl, n-C12:0) -> 2-Acyl-sn-glycero-3-phosphoglycerol (n-C12:0) + Dodecanoate (n-C12:0) + H+ | periplasm | - | - | -
Cardiolipin synthase (periplasmic, n-C14:0) | 2 Phosphatidylglycerol (ditetradecanoyl, n-C14:0) <-> Cardiolipin (tetratetradecanoyl, n-C14:0) + Glycerol | periplasm | - | WP_025371948.1 | -
Cardiolipin hydrolase (periplasm, n-C14:0) | Cardiolipin (tetratetradecanoyl, n-C14:0) + H2O -> H+ + 1,2-ditetradecanoyl-sn-glycerol 3-phosphate + Phosphatidylglycerol (ditetradecanoyl, n-C14:0) | periplasm | - | - | -
Phospholipase A2 (phosphatidate, n-C14:0) (periplasm) | H2O + 1,2-ditetradecanoyl-sn-glycerol 3-phosphate -> 1-tetradecanoyl-sn-glycerol 3-phosphate + H+ + Tetradecanoate (n-C14:0) | periplasm | 3.1.1.4 | - | -
Lysophospholipase L1 (2-acylglycerophosphotidate, n-C14:0) (periplasm) | 1-tetradecanoyl-sn-glycerol 3-phosphate + H2O -> Glycerol 3-phosphate + H+ + Tetradecanoate (n-C14:0) | periplasm | 3.1.1.5 | WP_025372599.1 | -
Phospholipase A1 (phosphatidylglycerol, n-C14:0) (periplasm) | H2O + Phosphatidylglycerol (ditetradecanoyl, n-C14:0) -> 2-Acyl-sn-glycero-3-phosphoglycerol (n-C14:0) + H+ + Tetradecanoate (n-C14:0) | periplasm | - | - | -
Cardiolipin synthase (periplasmic, n-C14:1) | 2 Phosphatidylglycerol (ditetradec-7-enoyl, n-C14:1) <-> Cardiolipin (tetratetradec-7-enoyl, n-C14:1) + Glycerol | periplasm | - | WP_025371948.1 | -
Cardiolipin hydrolase (periplasm, n-C14:1) | Cardiolipin (tetratetradec-7-enoyl, n-C14:1) + H2O -> H+ + 1,2-ditetradec-7-enoyl-sn-glycerol 3-phosphate + Phosphatidylglycerol (ditetradec-7-enoyl, n-C14:1) | periplasm | - | - | -
Phospholipase A2 (phosphatidate, n-C14:1) (periplasm) | H2O + 1,2-ditetradec-7-enoyl-sn-glycerol 3-phosphate -> 1-tetradec-7-enoyl-sn-glycerol 3-phosphate + H+ + Tetradecenoate (n-C14:1) | periplasm | 3.1.1.4 | - | -
Lysophospholipase L1 (2-acylglycerophosphotidate, n-C14:1) (periplasm) | 1-tetradec-7-enoyl-sn-glycerol 3-phosphate + H2O -> Glycerol 3-phosphate + H+ + Tetradecenoate (n-C14:1) | periplasm | 3.1.1.5 | WP_025372599.1 | -
Phospholipase A1 (phosphatidylglycerol, n-C14:1) (periplasm) | H2O + Phosphatidylglycerol (ditetradec-7-enoyl, n-C14:1) -> 2-Acyl-sn-glycero-3-phosphoglycerol (n-C14:1) + H+ + Tetradecenoate (n-C14:1) | periplasm | - | - | -
Cardiolipin synthase (periplasmic, n-C16:0) | 2 Phosphatidylglycerol (dihexadecanoyl, n-C16:0) <-> Cardiolipin (tetrahexadecanoyl, n-C16:0) + Glycerol | periplasm | - | WP_025371948.1 | -
Cardiolipin hydrolase (periplasm, n-C16:0) | Cardiolipin (tetrahexadecanoyl, n-C16:0) + H2O -> H+ + 1,2-dihexadecanoyl-sn-glycerol 3-phosphate + Phosphatidylglycerol (dihexadecanoyl, n-C16:0) | periplasm | - | - | -
Phospholipase A2 (phosphatidate, n-C16:0) (periplasm) | H2O + 1,2-dihexadecanoyl-sn-glycerol 3-phosphate -> 1-hexadecanoyl-sn-glycerol 3-phosphate + H+ + Hexadecanoate (n-C16:0) | periplasm | 3.1.1.4 | - | -
Lysophospholipase L1 (2-acylglycerophosphotidate, n-C16:0) (periplasm) | 1-hexadecanoyl-sn-glycerol 3-phosphate + H2O -> Glycerol 3-phosphate + H+ + Hexadecanoate (n-C16:0) | periplasm | 3.1.1.5 | WP_025372599.1 | -
Phospholipase A1 (phosphatidylglycerol, n-C16:0) (periplasm) | H2O + Phosphatidylglycerol (dihexadecanoyl, n-C16:0) -> 2-Acyl-sn-glycero-3-phosphoglycerol (n-C16:0) + H+ + Hexadecanoate (n-C16:0) | periplasm | - | - | -
Phospholipase A2 (phosphatidylglycerol, n-C16:0) (periplasm) | H2O + Phosphatidylglycerol (dihexadecanoyl, n-C16:0) -> 1-Acyl-sn-glycero-3-phosphoglycerol (n-C16:0) + H+ + Hexadecanoate (n-C16:0) | periplasm | - | - | -
Lysophospholipase L1 (2-acylglycerophosphoglycerol, n-C16:0) (periplasm) | 1-Acyl-sn-glycero-3-phosphoglycerol (n-C16:0) + H2O -> Glycerophosphoglycerol + H+ + Hexadecanoate (n-C16:0) | periplasm | - | WP_025372599.1 | -
Cardiolipin synthase (periplasmic, n-C16:1) | 2 Phosphatidylglycerol (dihexadec-9-enoyl, n-C16:1) <-> Cardiolipin (tetrahexadec-9-enoyl, n-C16:1) + Glycerol | periplasm | - | WP_025371948.1 | -
Cardiolipin hydrolase (periplasm, n-C16:1) | Cardiolipin (tetrahexadec-9-enoyl, n-C16:1) + H2O -> H+ + 1,2-dihexadec-9-enoyl-sn-glycerol 3-phosphate + Phosphatidylglycerol (dihexadec-9-enoyl, n-C16:1) | periplasm | - | - | -
Phospholipase A2 (phosphatidate, n-C16:1) (periplasm) | H2O + 1,2-dihexadec-9-enoyl-sn-glycerol 3-phosphate -> 1-hexadec-9-enoyl-sn-glycerol 3-phosphate + H+ + Hexadecenoate (n-C16:1) | periplasm | - | - | -
Lysophospholipase L1 (2-acylglycerophosphotidate, n-C16:1) (periplasm) | 1-hexadec-9-enoyl-sn-glycerol 3-phosphate + H2O -> Glycerol 3-phosphate + H+ + Hexadecenoate (n-C16:1) | periplasm | - | WP_025372599.1 | -
Phospholipase A1 (phosphatidylglycerol, n-C16:1) (periplasm) | H2O + Phosphatidylglycerol (dihexadec-9-enoyl, n-C16:1) -> 2-Acyl-sn-glycero-3-phosphoglycerol (n-C16:1) + H+ + Hexadecenoate (n-C16:1) | periplasm | - | - | -
Cardiolipin synthase (periplasmic, n-C18:0) | 2 Phosphatidylglycerol (dioctadecanoyl, n-C18:0) <-> Cardiolipin (tetraoctadecanoyl, n-C18:0) + Glycerol | periplasm | - | WP_025371948.1 | -
Cardiolipin hydrolase (periplasm, n-C18:0) | Cardiolipin (tetraoctadecanoyl, n-C18:0) + H2O -> H+ + 1,2-dioctadecanoyl-sn-glycerol 3-phosphate + Phosphatidylglycerol (dioctadecanoyl, n-C18:0) | periplasm | - | - | -
Phospholipase A2 (phosphatidate, n-C18:0) (periplasm) | H2O + 1,2-dioctadecanoyl-sn-glycerol 3-phosphate -> 1-octadecanoyl-sn-glycerol 3-phosphate + H+ + Octadecanoate (n-C18:0) | periplasm | 3.1.1.4 | - | -
Lysophospholipase L1 (2-acylglycerophosphotidate, n-C18:0) (periplasm) | 1-octadecanoyl-sn-glycerol 3-phosphate + H2O -> Glycerol 3-phosphate + H+ + Octadecanoate (n-C18:0) | periplasm | 3.1.1.5 | WP_025372599.1 | -
Phospholipase A1 (phosphatidylglycerol, n-C18:0) (periplasm) | H2O + Phosphatidylglycerol (dioctadecanoyl, n-C18:0) -> 2-Acyl-sn-glycero-3-phosphoglycerol (n-C18:0) + H+ + Octadecanoate (n-C18:0) | periplasm | - | - | -
Cardiolipin synthase (periplasmic, n-C18:1) | 2 Phosphatidylglycerol (dioctadec-11-enoyl, n-C18:1) <-> Cardiolipin (tetraoctadec-11-enoyl, n-C18:1) + Glycerol | periplasm | - | WP_025371948.1 | -
Cardiolipin hydrolase (periplasm, n-C18:1) | Cardiolipin (tetraoctadec-11-enoyl, n-C18:1) + H2O -> H+ + 1,2-dioctadec-11-enoyl-sn-glycerol 3-phosphate + Phosphatidylglycerol (dioctadec-11-enoyl, n-C18:1) | periplasm | - | - | -
Phospholipase A2 (phosphatidate, n-C18:1) (periplasm) | H2O + 1,2-dioctadec-11-enoyl-sn-glycerol 3-phosphate -> 1-octadec-11-enoyl-sn-glycerol 3-phosphate + H+ + Octadecenoate (n-C18:1) | periplasm | - | - | -
Lysophospholipase L1 (2-acylglycerophosphotidate, n-C18:1) (periplasm) | 1-octadec-11-enoyl-sn-glycerol 3-phosphate + H2O -> Glycerol 3-phosphate + H+ + Octadecenoate (n-C18:1) | periplasm | - | WP_025372599.1 | -
Phospholipase A1 (phosphatidylglycerol, n-C18:1) (periplasm) | H2O + Phosphatidylglycerol (dioctadec-11-enoyl, n-C18:1) -> 2-Acyl-sn-glycero-3-phosphoglycerol (n-C18:1) + H+ + Octadecenoate (n-C18:1) | periplasm | - | - | -
Phosphatidylglycerol phosphate phosphatase (periplasm, n-C14:0) | H2O + Phosphatidylglycerophosphate (ditetradecanoyl, n-C14:0) -> Phosphatidylglycerol (ditetradecanoyl, n-C14:0) + Phosphate | periplasm | - | WP_025373943.1 | -
Phosphatidylglycerol phosphate phosphatase (periplasm, n-C14:1) | H2O + Phosphatidylglycerophosphate (ditetradec-7-enoyl, n-C14:1) -> Phosphatidylglycerol (ditetradec-7-enoyl, n-C14:1) + Phosphate | periplasm | - | WP_025373943.1 | -
Phosphatidylglycerol phosphate phosphatase (periplasm, n-C16:0) | H2O + Phosphatidylglycerophosphate (dihexadecanoyl, n-C16:0) -> Phosphatidylglycerol (dihexadecanoyl, n-C16:0) + Phosphate | periplasm | 3.1.3.27 | WP_025373943.1 | -
Phosphatidylglycerol phosphate phosphatase (periplasm, n-C16:1) | H2O + Phosphatidylglycerophosphate (dihexadec-9-enoyl, n-C16:1) -> Phosphatidylglycerol (dihexadec-9-enoyl, n-C16:1) + Phosphate | periplasm | 3.1.3.27 | WP_025373943.1 | -
Phosphatidylglycerol phosphate phosphatase (periplasm, n-C18:0) | H2O + Phosphatidylglycerophosphate (dioctadecanoyl, n-C18:0) -> Phosphatidylglycerol (dioctadecanoyl, n-C18:0) + Phosphate | periplasm | 3.1.3.27 | WP_025373943.1 | -
Phosphatidylglycerol phosphate phosphatase (periplasm, n-C18:1) | H2O + Phosphatidylglycerophosphate (dioctadec-11-enoyl, n-C18:1) -> Phosphatidylglycerol (dioctadec-11-enoyl, n-C18:1) + Phosphate | periplasm | 3.1.3.27 | WP_025373943.1 | -
Phospholipase A1 (phosphatidylethanolamine, n-C12:0) (periplasm) | H2O + Phosphatidylethanolamine (didodecanoyl, n-C12:0) -> 2-Acyl-sn-glycero-3-phosphoethanolamine (n-C12:0) + Dodecanoate (n-C12:0) + H+ | periplasm | - | - | -
Phospholipase A1 (phosphatidylethanolamine, n-C14:0) (periplasm) | H2O + Phosphatidylethanolamine (ditetradecanoyl, n-C14:0) -> 2-Acyl-sn-glycero-3-phosphoethanolamine (n-C14:0) + H+ + Tetradecanoate (n-C14:0) | periplasm | - | - | -
Phospholipase A1 (phosphatidylethanolamine, n-C14:1) (periplasm) | H2O + Phosphatidylethanolamine (ditetradec-7-enoyl, n-C14:1) -> 2-Acyl-sn-glycero-3-phosphoethanolamine (n-C14:1) + H+ + Tetradecenoate (n-C14:1) | periplasm | - | - | -
Phospholipase A1 (phosphatidylethanolamine, n-C16:0) (periplasm) | H2O + Phosphatidylethanolamine (dihexadecanoyl, n-C16:0) -> 2-Acyl-sn-glycero-3-phosphoethanolamine (n-C16:0) + H+ + Hexadecanoate (n-C16:0) | periplasm | 3.1.1.32 | - | -
Phospholipase A1 (phosphatidylethanolamine, n-C16:1) (periplasm) | H2O + Phosphatidylethanolamine (dihexadec-9enoyl, n-C16:1) -> 2-Acyl-sn-glycero-3-phosphoethanolamine (n-C16:1) + H+ + Hexadecenoate (n-C16:1) | periplasm | - | - | -
Phospholipase A1 (phosphatidylethanolamine, n-C18:0) (periplasm) | H2O + Phosphatidylethanolamine (dioctadecanoyl, n-C18:0) -> 2-Acyl-sn-glycero-3-phosphoethanolamine (n-C18:0) + H+ + Octadecanoate (n-C18:0) | periplasm | 3.1.1.32 | - | -
Phospholipase A1 (phosphatidylethanolamine, n-C18:1) (periplasm) | H2O + Phosphatidylethanolamine (dioctadec-11-enoyl, n-C18:1) -> 2-Acyl-sn-glycero-3-phosphoethanolamine (n-C18:1) + H+ + Octadecenoate (n-C18:1) | periplasm | - | - | -
Phospholipase A2 (phosphatidylethanolamine, n-C12:0) (periplasm) | H2O + Phosphatidylethanolamine (didodecanoyl, n-C12:0) -> 1-Acyl-sn-glycero-3-phosphoethanolamine (n-C12:0) + Dodecanoate (n-C12:0) + H+ | periplasm | - | - | -
Lysophospholipase L1 (2-acylglycerophosphoethanolamine, n-C12:0) (periplasm) | 1-Acyl-sn-glycero-3-phosphoethanolamine (n-C12:0) + H2O -> Dodecanoate (n-C12:0) + Sn-Glycero-3-phosphoethanolamine + H+ | periplasm | - | WP_025372599.1 | -
Phospholipase A2 (phosphatidylethanolamine, n-C16:0) (periplasm) | H2O + Phosphatidylethanolamine (dihexadecanoyl, n-C16:0) -> 1-Acyl-sn-glycero-3-phosphoethanolamine (n-C16:0) + H+ + Hexadecanoate (n-C16:0) | periplasm | - | - | -
Lysophospholipase L1 (2-acylglycerophosphoethanolamine, n-C16:0) (periplasm) | 1-Acyl-sn-glycero-3-phosphoethanolamine (n-C16:0) + H2O -> Sn-Glycero-3-phosphoethanolamine + H+ + Hexadecanoate (n-C16:0) | periplasm | - | WP_025372599.1 | -
Phospholipase A2 (phosphatidylethanolamine, n-C16:1) (periplasm) | H2O + Phosphatidylethanolamine (dihexadec-9enoyl, n-C16:1) -> 1-Acyl-sn-glycero-3-phosphoethanolamine (n-C16:1) + H+ + Hexadecenoate (n-C16:1) | periplasm | - | - | -
Lysophospholipase L1 (2-acylglycerophosphoethanolamine, n-C16:1) (periplasm) | 1-Acyl-sn-glycero-3-phosphoethanolamine (n-C16:1) + H2O -> Sn-Glycero-3-phosphoethanolamine + H+ + Hexadecenoate (n-C16:1) | periplasm | - | WP_025372599.1 | -
Phospholipase A2 (phosphatidylethanolamine, n-C18:0) (periplasm) | H2O + Phosphatidylethanolamine (dioctadecanoyl, n-C18:0) -> 1-Acyl-sn-glycero-3-phosphoethanolamine (n-C18:0) + H+ + Octadecanoate (n-C18:0) | periplasm | - | - | -
Lysophospholipase L1 (2-acylglycerophosphoethanolamine, n-C18:0) (periplasm) | 1-Acyl-sn-glycero-3-phosphoethanolamine (n-C18:0) + H2O -> Sn-Glycero-3-phosphoethanolamine + H+ + Octadecanoate (n-C18:0) | periplasm | - | WP_025372599.1 | -
Phospholipase A2 (phosphatidylethanolamine, n-C18:1) (periplasm) | H2O + Phosphatidylethanolamine (dioctadec-11-enoyl, n-C18:1) -> 1-Acyl-sn-glycero-3-phosphoethanolamine (n-C18:1) + H+ + Octadecenoate (n-C18:1) | periplasm | - | - | -
Lysophospholipase L1 (2-acylglycerophosphoethanolamine, n-C18:1) (periplasm) | 1-Acyl-sn-glycero-3-phosphoethanolamine (n-C18:1) + H2O -> Sn-Glycero-3-phosphoethanolamine + H+ + Octadecenoate (n-C18:1) | periplasm | - | WP_025372599.1 | -